A KEGG organism pathway
Organism: Pseudoalteromonas sp. Bsw20308 (Prokaryotes > Bacteria > other Gammaproteobacteria > Pseudoalteromonas)
Genes are placed on KEGG's reference pathway by orthology. The organism may not use every step.

[Reaction sequence 1]
1. 3-Phospho-D-glycerate => 3-Phosphonooxypyruvate. 3-Phospho-D-glycerate + NAD+ <=> 3-Phosphonooxypyruvate + NADH + H+ (R01513, EC 1.1.1.95). Catalysed by D-3-phosphoglycerate dehydrogenase / 2-oxoglutarate reductase: D172_004505.
2. 3-Phosphonooxypyruvate => O-Phospho-L-serine. O-Phospho-L-serine + 2-Oxoglutarate <=> 3-Phosphonooxypyruvate + L-Glutamate (R04173, EC 2.6.1.52). Catalysed by phosphoserine aminotransferase: D172_009190.
3. O-Phospho-L-serine => L-Serine. O-Phospho-L-serine + H2O <=> L-Serine + Orthophosphate (R00582, EC 3.1.3.3). Catalysed by phosphoserine phosphatase: D172_004485.

[Reaction sequence 2 (genes listed for only part of it)]
1. Glycine => L-Serine. 5,10-Methylenetetrahydrofolate + Glycine + H2O <=> Tetrahydrofolate + L-Serine (R00945, EC 2.1.2.1). Catalysed by glycine hydroxymethyltransferase: glyA (D172_014360).
2. L-Serine => Hydroxypyruvate. Reaction R00588. No gene is listed for this step.
3. Hydroxypyruvate => D-Glycerate. D-Glycerate + NAD+ <=> Hydroxypyruvate + NADH + H+ (R01388, EC 1.1.1.29). Catalysed by glycerate dehydrogenase: D172_002625.
4. D-Glycerate => 2-Phospho-D-glycerate. D-Glycerate + ATP <=> 2-Phospho-D-glycerate + ADP (R08572, EC 2.7.1.165). Catalysed by glycerate 2-kinase: D172_002515.
5. 2-Phospho-D-glycerate <=> Phosphoenolpyruvate. 2-Phospho-D-glycerate <=> Phosphoenolpyruvate + H2O (R00658, EC 4.2.1.11). Catalysed by enolase 1/2/3: eno (D172_013690).
6. Phosphoenolpyruvate => Oxaloacetate. Orthophosphate + Oxaloacetate <=> H2O + Phosphoenolpyruvate + CO2 (R00345, EC 4.1.1.31). Catalysed by phosphoenolpyruvate carboxylase: D172_018845.
7. Oxaloacetate => (S)-Malate. (S)-Malate + NAD+ <=> Oxaloacetate + NADH + H+ (R00342, EC 1.1.1.37). Catalysed by malate dehydrogenase: D172_002400.
8. (S)-Malate => L-Malyl-CoA. Reaction R01256. No gene is listed for this step.
9. L-Malyl-CoA => Glyoxylate. Reaction R00473. No gene is listed for this step.
10. Glyoxylate => Glycine. Reaction R00588. No gene is listed for this step.

[Reaction sequence 3 (genes listed for only part of it)]
1. Formaldehyde => Glycerone. Reaction R01440. No gene is listed for this step.
2. Glycerone => Glycerone phosphate. Reaction R01011. No gene is listed for this step.
3. Glycerone phosphate <=> D-Fructose 1,6-bisphosphate. D-Fructose 1,6-bisphosphate <=> Glycerone phosphate + D-Glyceraldehyde 3-phosphate (R01068, EC 4.1.2.13). Catalysed by fructose-bisphosphate aldolase, class II: D172_014460, D172_011635.
4. D-Fructose 1,6-bisphosphate => D-Fructose 6-phosphate. D-Fructose 1,6-bisphosphate + H2O <=> D-Fructose 6-phosphate + Orthophosphate (R00762, EC 3.1.3.11). Catalysed by fructose-1,6-bisphosphatase I: D172_015140, D172_011630.

[Further reactions]
  Acetate <=> Acetyl phosphate. ATP + Acetate <=> ADP + Acetyl phosphate (R00315, EC 2.7.2.1). Catalysed by acetate kinase: D172_009940.
  Acetyl phosphate <=> Acetyl-CoA. Acetyl-CoA + Orthophosphate <=> CoA + Acetyl phosphate (R00230, EC 2.3.1.8). Catalysed by phosphate acetyltransferase: D172_009945.
  Acetate <=> Acetyl-CoA. ATP + Acetate + CoA <=> AMP + Diphosphate + Acetyl-CoA (R00235, EC 6.2.1.1). Catalysed by acetyl-CoA synthetase: D172_004675.
  (2R)-3-Sulfolactate => 3-Sulfopyruvate. (2R)-3-Sulfolactate + NAD+ <=> 3-Sulfopyruvate + NADH + H+ (R07136, EC 1.1.1.37). Catalysed by malate dehydrogenase: D172_002400.
  L-Serine => 5,10-Methylenetetrahydromethanopterin. L-Serine + 5,6,7,8-Tetrahydromethanopterin <=> 5,10-Methylenetetrahydromethanopterin + Glycine + H2O (R09099, EC 2.1.2.1). Catalysed by glycine hydroxymethyltransferase: glyA.
  2-Phospho-D-glycerate <=> 3-Phospho-D-glycerate (R01518, EC 5.4.2.11, 5.4.2.12). Catalysed by 2,3-bisphosphoglycerate-dependent phosphoglycerate mutase: D172_013055; 2,3-bisphosphoglycerate-independent phosphoglycerate mutase: D172_002225.
  Pyruvate => Phosphoenolpyruvate. ATP + Pyruvate + H2O <=> AMP + Phosphoenolpyruvate + Orthophosphate (R00199, EC 2.7.9.2). Catalysed by pyruvate, water dikinase: D172_020180.
  S-(Hydroxymethyl)glutathione => S-Formylglutathione. S-(Hydroxymethyl)glutathione + NAD+ <=> S-Formylglutathione + NADH + H+ (R06983, EC 1.1.1.284). Catalysed by S-(hydroxymethyl)glutathione dehydrogenase / alcohol dehydrogenase: D172_009630.
  S-Formylglutathione => Formate. S-Formylglutathione + H2O <=> Formate + Glutathione (R00527, EC 3.1.2.12). Catalysed by S-formylglutathione hydrolase: D172_009635.

This pathway is Methane metabolism - Pseudoalteromonas sp. Bsw20308.
KEGG pathway pbw00680
Class: Metabolism > Energy metabolism

[Modules complete in this genome]
  Serine biosynthesis, glycerate-3P => serine (M00020)
